Pentose phosphate pathway in Helicobacter pylori Hp H 10
Subsystem of AGORA2 Helicobacter pylori Hp H 10, a genome-scale metabolic model of Helicobacter pylori Hp H 10, version 2.01. It holds 20 reactions and 17 genes.
Reactions are grouped by the subsystem they have in other AGORA2 strains.

1. arabinose isomerase, EC 5.3.1.3
   D-Arabinose <-> D-ribulose  (cytoplasm)

2. D-ribulokinase (reversible), EC 2.7.1.16, 2.7.1.47
   ATP + D-ribulose <-> ADP + H+ + D-ribulose 5-phosphate(2-)  (cytoplasm)
   Genes: AYS21_RS00880 or WP_000733549.1

3. Ribulose 5-Phosphate 3-Epimerase, EC 5.1.3.1
   D-ribulose 5-phosphate(2-) <-> D-xylulose 5-phosphate(2-)  (cytoplasm)
   Genes: AYS21_RS00060 or WP_000861407.1

4. D-xylulose-5-phosphate:thiamin diphosphate glycolaldehydetransferase
   H+ + Thiamine diphosphate + D-xylulose 5-phosphate(2-) <-> alpha,beta-Dihydroxyethyl-ThDP + Glyceraldehyde 3-phosphate  (cytoplasm)
   Genes: WP_001890760.1

5. Transaldolase, EC 2.2.1.2
   Glyceraldehyde 3-phosphate + Sedoheptulose 7-phosphate <-> D-Erythrose 4-phosphate + D-Fructose 6-phosphate  (cytoplasm)
   Genes: 992063.3.1584_41.peg

6. Sedoheptulose 1,7-bisphosphate D-glyceraldehyde-3-phosphate-lyase, EC 4.1.2.13
   Sedoheptulose 1,7-bisphosphate <-> Dihydroxyacetone phosphate + D-Erythrose 4-phosphate  (cytoplasm)
   Genes: AYS21_RS01230

7. Transketolase, EC 2.2.1.1
   D-Erythrose 4-phosphate + D-xylulose 5-phosphate(2-) <-> D-Fructose 6-phosphate + Glyceraldehyde 3-phosphate  (cytoplasm)
   Genes: 992063.3.442_42.peg

8. Transketolase, EC 2.2.1.1
   alpha-D-Ribose 5-phosphate + D-xylulose 5-phosphate(2-) <-> Glyceraldehyde 3-phosphate + Sedoheptulose 7-phosphate  (cytoplasm)
   Genes: 992063.3.442_42.peg

9. Ribose-5-Phosphate Isomerase, EC 5.3.1.6
   alpha-D-Ribose 5-phosphate <-> D-ribulose 5-phosphate(2-)  (cytoplasm)
   Genes: 992063.3.734_40.peg

10. beta-D-Glucose-6-phosphateNADP+ 1-oxoreductase, EC 1.1.1.49
   beta-D-glucose 6-phosphate + NADP+ <-> 6-phospho-D-glucono-1,5-lactone + H+ + NADPH  (cytoplasm)
   Genes: 992063.3.568_46.peg

11. Glucose 6-Phosphate Dehydrogenase, EC 1.1.1.363, 1.1.1.49
   D-Glucose 6-phosphate + NADP+ <-> 6-phospho-D-glucono-1,5-lactone + H+ + NADPH  (cytoplasm)
   Genes: 992063.3.568_46.peg

12. 6-Phosphogluconolactonase, EC 3.1.1.31
   6-phospho-D-glucono-1,5-lactone + H2O -> 6-Phospho-D-gluconate + H+  (cytoplasm)
   Genes: 992063.3.567_31.peg

13. 6-phosphogluconate dehydratase, EC 4.2.1.12
   6-Phospho-D-gluconate -> 2-Dehydro-3-deoxy-D-gluconate 6-phosphate + H2O  (cytoplasm)
   Genes: 992063.3.569_2.peg

14. 2-dehydro-3-deoxy-phosphogluconate aldolase, EC 4.1.2.14
   2-Dehydro-3-deoxy-D-gluconate 6-phosphate -> Glyceraldehyde 3-phosphate + Pyruvate  (cytoplasm)

15. Glucose dehydrogenase (ubiquinone-8 as acceptor), periplasmatic
   D-glucose [periplasm] + H2O [periplasm] + Ubiquinone-8 [cytoplasm] -> D-gluconate [periplasm] + H+ [periplasm] + Ubiquinol-8 [cytoplasm]

16. gluconokinase, EC 2.7.1.12
   ATP + D-gluconate -> 6-Phospho-D-gluconate + ADP + H+  (cytoplasm)

17. ATP:Sedoheptulose 1-Phosphotransferase, EC 2.7.1.3
   Sedoheptulose + ATP <-> Sedoheptulose 1-phosphate + ADP + H+  (cytoplasm)
   Genes: WP_000015908.1

18. Phosphopentomutase, EC 5.4.2.-, 5.4.2.2, 5.4.2.7
   alpha-D-Ribose 1-phosphate <-> alpha-D-Ribose 5-phosphate  (cytoplasm)
   Genes: AYS21_RS06155 or WP_001172155.1

19. Phosphoribosylpyrophosphate Synthetase, EC 2.7.6.1
   ATP + alpha-D-Ribose 5-phosphate <-> AMP + H+ + 5-Phospho-alpha-D-ribose 1-diphosphate  (cytoplasm)
   Genes: AYS21_RS04445 or WP_001890885.1

20. 2-Deoxy-D-Ribose 1-Phosphate 1, 5-Phosphomutase Ec:5.4.2.7
   2-Deoxy-D-ribose 1-phosphate <-> 2-deoxy-D-ribose 5-phosphate(2-)  (cytoplasm)
   Genes: AYS21_RS06155 or WP_001172155.1